Transport [c, v] in Saccharomyces cerevisiae S288C
Subsystem of The Consensus Genome-Scale Metabolic Model of Yeast (hongzhonglu/digital_cell_course), a genome-scale metabolic model of Saccharomyces cerevisiae S288C. It holds 27 reactions and 5 genes.

1. glycogen vacuolar 'transport' via autophagy (r_1174)
   glycogen [cytoplasm] => glycogen [vacuole]
   Evidence: PMID 11486014

2. L-arganine transport (r_1185)
   H+ [vacuole] + L-arginine [cytoplasm] => H+ [cytoplasm] + L-arginine [vacuole]
   Genes: YPQ1 [YOL092W] or VBA2 [YBR293W]
   Evidence: PMID 15572352

3. L-histidine transport, vacuolar (r_1200)
   H+ [vacuole] + L-histidine [cytoplasm] => H+ [cytoplasm] + L-histidine [vacuole]
   Genes: YPQ1 [YOL092W] or VBA2 [YBR293W] or VBA3 [YCL069W] or VBA1 [YMR088C]
   Evidence: PMID 15572352

4. L-lysine transport (r_1212)
   H+ [vacuole] + L-lysine [cytoplasm] => H+ [cytoplasm] + L-lysine [vacuole]
   Genes: YPQ1 [YOL092W] or VBA2 [YBR293W] or VBA3 [YCL069W] or VBA1 [YMR088C]
   Evidence: PMID 15572352

5. H+ diffusion (r_1831)
   H+ [cytoplasm] <=> H+ [vacuole]

6. trehalose vacuolar transport (r_2080)
   trehalose [cytoplasm] <=> trehalose [vacuole]

7. water diffusion (r_2099)
   H2O [cytoplasm] <=> H2O [vacuole]

8. Vacuolar cation-chloride cotransporter 1 (Vacuolar homolog of CCC family protein 1) (r_4167), EC 3.6.3.7
   sodium [vacuole] + potassium [vacuole] + chloride [vacuole] <=> potassium [cytoplasm] + sodium [cytoplasm] + chloride [cytoplasm]
   Genes: VHC1 [YBR235W]
   Note: added after new annotation (PR #142)

9. L-alanyl-L-glutamate transport in via proton symport (r_4399)
   H+ [cytoplasm] + Ala-Glu [cytoplasm] <=> H+ [vacuole] + Ala-Glu [vacuole]
   Note: added after the Biolog update (PR #149); rhea:35131;Ala-Glu_N Source

10. Ala-Thr transport via proton symport (r_4401)
   H+ [cytoplasm] + Ala-Thr [cytoplasm] <=> H+ [vacuole] + Ala-Thr [vacuole]
   Note: added after the Biolog update (PR #149); Ala-Thr_N Source

11. Gly-Met transport via proton symport (r_4423)
   H+ [cytoplasm] + Gly-Met [cytoplasm] <=> H+ [vacuole] + Gly-Met [vacuole]
   Note: added after the Biolog update (PR #149); seed:rxn12552;Gly-Met_N Source

12. Gly-Gln transport via proton symport (r_4425)
   H+ [cytoplasm] + Gly-Gln [cytoplasm] <=> H+ [vacuole] + Gly-Gln [vacuole]
   Note: added after the Biolog update (PR #149); seed:rxn12555;Gly-Gln_N Source

13. Ala-Gln transport via proton symport (r_4426)
   H+ [cytoplasm] + Ala-Gln [cytoplasm] <=> H+ [vacuole] + Ala-Gln [vacuole]
   Note: added after the Biolog update (PR #149); seed:rxn12568;Ala-Gln_N Source

14. Ala-His transport via proton symport (r_4430)
   H+ [cytoplasm] + Ala-His [cytoplasm] <=> H+ [vacuole] + Ala-His [vacuole]
   Note: added after the Biolog update (PR #149); seed:rxn12594;Ala-His_N Source

15. ala-L-asp-L transport via proton symport (r_4431)
   H+ [cytoplasm] + Ala-Asp [cytoplasm] <=> H+ [vacuole] + Ala-Asp [vacuole]
   Note: added after the Biolog update (PR #149); seed:rxn12628;Ala-Asp_N Source

16. Gly-Glu transport via proton symport (cytosol to vacuole) (r_4438)
   H+ [cytoplasm] + Gly-Glu [cytoplasm] <=> H+ [vacuole] + Gly-Glu [vacuole]
   Note: added after the Biolog update (PR #149); Gly-Glu_N Source

17. L-methionine transport, vacuoluar (r_4440)
   L-methionine [cytoplasm] <=> L-methionine [vacuole]
   Note: added after the Biolog update (PR #149); L-methionine_N Source

18. L-threonine transport, vacuoluar (r_4441)
   L-threonine [cytoplasm] <=> L-threonine [vacuole]
   Note: added after the Biolog update (PR #149); L-threonine_N Source

19. Met-Ala transport via proton symport (cytosol to vacuole) (r_4449)
   H+ [cytoplasm] + Met-Ala [cytoplasm] <=> H+ [vacuole] + Met-Ala [vacuole]
   Note: added after the Biolog update (PR #149); Met-Ala_N Source

20. Ala-Leu transport via proton symport (cytosol to vacuole) (r_4472)
   H+ [cytoplasm] + Ala-Leu [cytoplasm] <=> H+ [vacuole] + Ala-Leu [vacuole]
   Note: added after the Biolog update (PR #149); Ala-Leu_N Source

21. L-alanylglycine transport via proton antiport (r_4474)
   H+ [cytoplasm] + Ala-Gly [cytoplasm] <=> H+ [vacuole] + Ala-Gly [vacuole]
   Note: added after the Biolog update (PR #149); seed:rxn12625;Ala-Gly_N Source

22. Gly-Asn transport via proton symport (r_4479)
   H+ [cytoplasm] + Gly-Asn [cytoplasm] <=> H+ [vacuole] + Gly-Asn [vacuole]
   Note: added after the Biolog update (PR #149); Gly-Asn_N Source

23. L-alanine transport in via proton symport (r_4482)
   H+ [cytoplasm] + L-alanine [cytoplasm] <=> H+ [vacuole] + L-alanine [vacuole]
   Note: added after the Biolog update (PR #149); rhea:29443;L-alanine_N Source

24. Glycine transport (vacuole) (r_4483)
   H+ [cytoplasm] + L-glycine [cytoplasm] <=> H+ [vacuole] + L-glycine [vacuole]
   Note: added after the Biolog update (PR #149); rhea:28899;L-glycine_N Source

25. ATP transport (r_4619), EC 2.7.4.6
   ATP [cytoplasm] + ADP [vacuole] <=> ADP [cytoplasm] + ATP [vacuole]
   Note: added after Gapfilling (PR #185); rhea:34999; unknown transporter

26. D-mannose 6-phosphate transport (r_4620)
   D-mannose 6-phosphate [cytoplasm] <=> D-mannose 6-phosphate [vacuole]
   Note: added after Gapfilling (PR #185); seed:rxn08880; unknown transporter

27. polyphosphate transport, v-c (r_4744)
   H+ [vacuole] + polyphosphate [vacuole] <=> H+ [cytoplasm] + polyphosphate [cytoplasm]
   Note: Volatile esters and polyphosphate curation (PR #337)